Vitamin B6 metabolism in Staphylococcus aureus subsp. aureus LGA251
Subsystem of Path2Models BMID000000142693, a genome-scale metabolic model of Staphylococcus aureus subsp. aureus LGA251. It holds 8 reactions and 4 genes.
The model assigns no subsystems; reactions are grouped by the KEGG pathway of their KEGG reaction, so a group may be only a fragment of its pathway. Arrows are two-way because the pipeline did not curate directions.

1. ATP:pyridoxal 5'-phosphotransferase, EC 2.7.1.35
   H(+) + pyridoxamine 5'-phosphate(1-) + ADP <-> ATP + pyridoxaminium(1+)  (intracellular)
   Genes: SARLGA251_05150

2. pyridoxamine-5'-phosphate phosphohydrolase, EC 3.1.3.74
   H2O + pyridoxamine 5'-phosphate(1-) <-> pyridoxaminium(1+) + phosphate  (intracellular)
   Genes: SARLGA251_05150

3. ATP:pyridoxine 5'-phosphotransferase, EC 2.7.1.-, 2.7.1.35
   H(+) + pyridoxine 5'-phosphate(2-) + ADP <-> ATP + pyridoxine  (intracellular)
   Genes: SARLGA251_05150

4. pyridoxine-5'-phosphate phosphohydrolase, EC 3.1.3.74
   H2O + pyridoxine 5'-phosphate(2-) <-> pyridoxine + phosphate  (intracellular)
   Genes: SARLGA251_05150

5. O-Phospho-4-hydroxy-L-threonine phospho-lyase (adding water), EC 4.2.3.1
   H2O + 4-(phosphonooxy)-L-threonine <-> 4-hydroxy-L-threonine + phosphate  (intracellular)
   Genes: SARLGA251_12380

6. Pyridoxal 5-phosphate synthase, EC 4.3.3.6
   H(+) + pyridoxal 5'-phosphate + 3 H2O + L-glutamate + phosphate <-> D-ribulose 5-phosphate(2-) + L-glutamine zwitterion + D-glyceraldehyde 3-phosphate  (intracellular)
   Genes: SARLGA251_04540 or SARLGA251_04530

7. ATP:pyridoxal 5'-phosphotransferase, EC 2.7.1.35
   H(+) + pyridoxal 5'-phosphate + ADP <-> ATP + pyridoxal  (intracellular)
   Genes: SARLGA251_05150

8. pyridoxal-5'-phosphate phosphohydrolase, EC 3.1.3.74
   pyridoxal + phosphate <-> pyridoxal 5'-phosphate + H2O  (intracellular)
   Genes: SARLGA251_05150

Genes: SARLGA251_04540, SARLGA251_04530, SARLGA251_05150, SARLGA251_12380